SRR9220699.asm1 (Gibbons-Lab/2021_microbiome_course_data): Valine, leucine and isoleucine degradation
Organism: an organism or community that the file does not name
10 reactions and 9 genes.
The model file names no subsystems; reactions are grouped by the subsystem or pathway that their identifiers have in BiGG, VMH, KEGG or MetaCyc, so a group may be only a fragment of its pathway.

- 2-Methylprop-2-enoyl-CoA + H2O => (S)-3-Hydroxyisobutyryl-CoA in the cytosol. 3-hydroxyacyl-CoA dehydratase (3-hydroxyisobutyryl-CoA) (mitochondria) (EC 4.2.1.17), encoded by k141_81_7. Rhea 31175, 31176; KEGG R04224; MetaNetX MNXR138263.
- 3-Methylbut-2-enoyl-CoA + ATP + Bicarbonate => 3-Methylglutaconyl-CoA + ADP + H+ + Phosphate in the cytosol. Methylcrotonoyl-CoA carboxylase (EC 6.4.1.4), encoded by k141_61_112. KEGG R04138; MetaNetX MNXR101411.
- 3-Methylglutaconyl-CoA + H2O <=> Hydroxymethylglutaryl CoA in the cytosol. Methylglutaconyl-CoA hydratase (EC 4.2.1.18), no gene assigned. MetaNetX MNXR101513.
- 4-Methyl-2-oxopentanoate + CoA + NAD+ <=> CO2 + Isovaleryl-CoA + NADH in the cytosol. 2-oxoisovalerate dehydrogenase (acylating; 4-methyl-2-oxopentaoate) (EC 1.2.1.25), encoded by k141_49_37 or (k141_49_35 and k141_49_36 and k141_49_37) or (k141_49_35 and k141_49_37 and k141_49_38) or (k141_49_36 and k141_49_37 and k141_49_38) or (k141_49_35 and k141_49_36 and k141_49_37 and k141_49_38). Rhea 25177, 25178; KEGG R01651; MetaNetX MNXR102172.
- 3-Methyl-2-oxobutanoate + CoA + NAD+ => CO2 + Isobutyryl-CoA + NADH in the cytosol. 2-oxoisovalerate dehydrogenase (acylating; 3-methyl-2-oxobutanoate) (EC 1.2.1.25), encoded by k141_49_37 or (k141_49_35 and k141_49_36 and k141_49_37) or (k141_49_35 and k141_49_37 and k141_49_38) or (k141_49_36 and k141_49_37 and k141_49_38) or (k141_49_35 and k141_49_36 and k141_49_37 and k141_49_38). Rhea 13997, 13998; KEGG R01210; MetaNetX MNXR102173.
- (S)-3-Methyl-2-oxopentanoate + CoA + NAD+ => 2-Methylbutanoyl-CoA + CO2 + NADH in the cytosol. 2-oxoisovalerate dehydrogenase (acylating; 3-methyl-2-oxopentanoate) (EC 1.2.1.25), encoded by k141_49_37 or (k141_49_35 and k141_49_36 and k141_49_37) or (k141_49_35 and k141_49_37 and k141_49_38) or (k141_49_36 and k141_49_37 and k141_49_38) or (k141_49_35 and k141_49_36 and k141_49_37 and k141_49_38). Rhea 30907, 30908; MetaNetX MNXR102174.
- 2-Methylbutanoyl-CoA + FAD => Trans-2-Methylbut-2-enoyl-CoA + FADH2 in the cytosol. 2-oxoisovalerate dehydrogenase (acylating; 3-methyl-2-oxopentanoate) (EC 1.3.99.3), no gene assigned. Rhea 43780, 43781; MetaNetX MNXR95306.
- Trans-2-Methylbut-2-enoyl-CoA + H2O => (S)-3-Hydroxy-2-methylbutyryl-CoA in the cytosol. 2 Methylprop 2 enoyl CoA  2 Methylbut 2 enoyl CoA (EC 4.2.1.17), encoded by k141_81_7. Rhea 31119, 31120; KEGG R04204; MetaNetX MNXR97894.
- (S)-3-Hydroxy-2-methylbutyryl-CoA + NAD+ <=> 2-Methyl-3-acetoacetyl-CoA + H+ + NADH in the cytosol. 3 hydroxyacyl CoA dehydrogenase  2 Methylacetoacetyl CoA (EC 1.1.1.178, 1.1.1.35), encoded by k141_38_55 or k141_61_116. Rhea 13281, 13282; KEGG R04203; MetaNetX MNXR100550.
- 2-Methyl-3-acetoacetyl-CoA + CoA => Acetyl-CoA + Propanoyl-CoA in the cytosol. 2-Methylacetyl-CoA thiolase (EC 2.3.1.16, 2.3.1.9), encoded by k141_51_111. Rhea 30719, 30720; KEGG R00927; MetaNetX MNXR95195.

Genes: k141_81_7, k141_38_55, k141_61_116, k141_51_111, k141_61_112, k141_49_37, k141_49_35, k141_49_36, k141_49_38